Starch and sucrose metabolism in Enterobacter asburiae
Subsystem of 61645.240 (emmamglass/ProbioticsAndWomensHealth), a genome-scale metabolic model of Enterobacter asburiae. It holds 22 reactions and 45 genes.
The model file names no subsystems; reactions are grouped by the subsystem or pathway that their identifiers have in BiGG, VMH, KEGG or MetaCyc, so a group may be only a fragment of its pathway.
Identifiers like saca:FFV09_16835 are KEGG genes, often of other species, which seem to stand in for this genome's matching genes.

reaction | equation | compartment | EC | gene rule | PMID
rxn32595_c: maltose glucohydrolase | Maltose + H2O ⇌ 2 ALPHA-D-GLUCOSE | cytosol | 3.2.1.20 | saca:FFV09_16835 or enx:NI40_004475 or enx:NI40_006545 or sna:Snas_3307 | -
rxn28256_c: R06088 | H2O + Sucrose ⇌ FRUCTOSE + ALPHA-D-GLUCOSE | cytosol | 3.2.1.20, 3.2.1.26, 3.2.1.48 | saca:FFV09_16835 or enx:NI40_004475 or enx:NI40_011475 or kpj:N559_3834 or enx:NI40_006545 or sna:Snas_3307 | -
rxn15075_c: Maltose-6'-phosphate 6-phosphoglucohydrolase | H2O + maltose-6-phosphate ⇌ ALPHA-D-GLUCOSE + 6-O-phosphonato-alpha-D-glucopyranose | cytosol | 3.2.1.122 | lni:CWR52_18415 or enx:NI40_000075 | -
rxn15073_c: Alpha,Alpha-Trehalose-6-Phosphate Phosphoglucohydrolase | Trehalose 6-phosphate + H2O ⇌ ALPHA-D-GLUCOSE + 6-O-phosphonato-alpha-D-glucopyranose | cytosol | 3.2.1.122 | lni:CWR52_18415 or enx:NI40_000075 or enx:NI40_002500 | -
rxn35505_c: Udpglucose:D-Glucose-6-Phosphate 1-Alpha-D-Glucosyltransferase, Nucleus | UDP-glucose + 6-O-phosphonato-alpha-D-glucopyranose ⇌ UDP + Trehalose 6-phosphate | cytosol | 2.4.1.15 | eau:DI57_05325 | -
rxn11965_c: rxn11965 | TRHL + Protein N-pros-phosphohistidine ⇌ Trehalose 6-phosphate + Protein histidine | cytosol | 2.7.1.69 | eau:DI57_16110 or enc:ECL_03747 | -
rxn38812_c: R06228 | H2O + Trehalose 6-phosphate ⇌ Phosphate + TRHL | cytosol | 3.1.3.12 | eau:DI57_05320 | -
rxn30442_c: Alpha,Alpha-Trehalase (Vacuolar) | TRHL + H2O ⇌ 2 D-Glucose | cytosol | 3.2.1.28 | enx:NI40_013280 or enx:NI40_021005 | -
rxn06403_c: D-Glucoside glucohydrolase | D-Glucoside + H2O ⇌ ROH + D-Glucose | cytosol | 3.2.1.21 | eau:DI57_04270 or noa:BKM31_32915 or mfol:DXT68_14260 or enc:ECL_02390 or now:GBF35_11770 | -
rxn15226_c: Maltose alpha-D-glucosylmutase | Maltose ⇌ TRHL | cytosol | 5.4.99.16 | enx:NI40_010915 | -
rxn15449_c: Protein-N(pai)-phosphohistidine:sugar N(pai)-phosphotransferase | Maltose + Protein N-pros-phosphohistidine ⇌ maltose-6-phosphate + Protein histidine | cytosol | 2.7.1.69 | enx:NI40_016490 or enx:NI40_017685 or eau:DI57_09230 or enx:NI40_000070 or enc:ECL_03747 | -
rxn15604_c: R06212 | Sucrose + Protein N-pros-phosphohistidine ⇌ 6-Phosphosucrose + Protein histidine | cytosol | 2.7.1.69 | rum:CK1_30570 or enx:NI40_011480 or enx:NI40_016645 | -
rxn30018_c: Beta-Fructofuranosidase | 6-Phosphosucrose + H2O ⇌ D-glucose-6-phosphate + D-Fructose | cytosol | 3.2.1.26 | enx:NI40_011475 or kpj:N559_3834 | -
rxn00577_c: Sucrose:Phosphate Alpha-D-Glucosyltransferase | Phosphate + Sucrose ⇌ D-Fructose + Glucose-1-phosphate | cytosol | 2.4.1.7 | dori:FH5T_18340 | -
rxn15098_c: Cellobiose:Phosphate Alpha-D-Glucosyltransferase | Glucose-1-phosphate + beta-D-Glucose → beta-Cellobiose + Phosphate | cytosol | 2.4.1.20 | aprs:BI364_09025 | -
rxn19776_c: Adenosine Diphosphate Glucose Pyrophosphorylase | ATP + Glucose-1-phosphate → ADPglucose + PPi | cytosol | 2.7.7.27 | ecln:ECNIH4_01770 | -
rxn31426_c: 1,4-alpha-D-Glucan:orthophosphate alpha-D-glucosyltransferase | Amylose + Glucose-1-phosphate ⇌ Phosphate + Starch | cytosol | 2.4.1.1 | enx:NI40_020700 or enx:NI40_020705 or enx:NI40_020750 or eau:DI57_20020 | -
rxn31919_c: Sucrose-Phosphatase | H2O + 6-Phosphosucrose → Phosphate + Sucrose | cytosol | 3.1.3.24 | nwr:E3U44_09995 | -
rxn38344_c: Hexokinase | ATP + FRUCTOSE ⇌ ADP + H+ + 6-O-phosphonato-beta-D-fructofuranose | cytosol | 2.7.1.1, 2.7.1.4 | enx:NI40_004440 or eau:DI57_07415 | -
rxn01967_c: beta-D-Glucose 1-phosphate 1,6-phosphomutase | beta-D-Glucose 1-phosphate ⇌ beta-D-Glucose 6-phosphate | cytosol | 5.4.2.6 | csh:Closa_0870 or sphz:E3D81_08055 or plw:D5F53_27155 or enx:NI40_012110 | -
rxn33580_c: Cellobiose Glucohydrolase | CELB + H2O ⇌ 2 beta-D-Glucose | cytosol | 3.2.1.21 | eau:DI57_04270 or noa:BKM31_32915 or mfol:DXT68_14260 or enc:ECL_02390 or now:GBF35_11770 | -
rxn38824_c: UDP glucuronic epimerase | UDPglucuronate ⇌ UDPgalacturonate | cytosol | 5.1.3.6 | enx:NI40_014500 or deo:CAY53_10930 or spib:G8759_29075 | -